gapfilled_cpd15432_c0 (C-CoMP-STC/GEM-mit1002): Folate biosynthesis
Organism: an organism or community that the file does not name
17 reactions and 18 genes.
The model file names no subsystems; reactions are grouped by the subsystem or pathway that their identifiers have in BiGG, VMH, KEGG or MetaCyc, so a group may be only a fragment of its pathway.

1. 5,6,7,8-tetrahydrobiopterin:NAD+ oxidoreductase (rxn01313_c0), EC 1.5.1.34, 1.6.99.7
   NADH + H+ + Dihydrobiopterin ⇌ NAD + Tetrahydrobiopterin  (cytosol)
   Genes: 826

2. 5,6,7,8-tetrahydrobiopterin:NADP+ oxidoreductase (rxn01314_c0), EC 1.5.1.34
   NADPH + H+ + Dihydrobiopterin ⇌ NADP + Tetrahydrobiopterin  (cytosol)
   Genes: 826

3. chorismate:L-glutamine aminotransferase (rxn01257_c0), EC 2.6.1.85
   L-Glutamine + Chorismate ⇌ L-Glutamate + ADC  (cytosol)
   Genes: 1929 or 423

4. 7,8-dihydropteroate:L-glutamate ligase (ADP-forming) (rxn01603_c0), EC 6.3.2.12, 6.3.2.17
   ATP + L-Glutamate + Dihydropteroate → ADP + Phosphate + H+ + Dihydrofolate  (cytosol)
   Genes: 2442 and 2442

5. Tetrahydrofolate:L-glutamate gamma-ligase (ADP-forming) (rxn00689_c0), EC 6.3.2.17
   ATP + L-Glutamate + Tetrahydrofolate → ADP + Phosphate + H+ + THF-L-glutamate  (cytosol)
   Genes: 2442

6. 4-amino-4-deoxychorismate pyruvate-lyase (rxn03841_c0), EC 4.1.3.38
   ADC → Pyruvate + H+ + ABEE  (cytosol)
   Genes: 1667

7. 2-amino-4-hydroxy-6-hydroxymethyl-7,8-dihydropteridine-diphosphate:4-aminobenzoate 2-amino-4-hydroxydihydropteridine-6-methenyltransferase (rxn02201_c0), EC 2.5.1.15
   ABEE + 2-Amino-4-hydroxy-6-hydroxymethyl-7-8-dihydropteridinediphosphate → PPi + H+ + Dihydropteroate  (cytosol)
   Genes: 3572 or 721 or 1789

8. 2-amino-4-hydroxy-6-hydroxymethyl-7,8-dihydropteridine:4-aminobenzoate 2-amino-4-hydroxydihydropteridine-6-methenyltransferase (rxn02200_c0), EC 2.5.1.15
   ABEE + 6-hydroxymethyl dihydropterin ⇌ H2O + Dihydropteroate  (cytosol)
   Genes: 3572 or 721 or 1789

9. GTP 8,9-hydrolase (rxn00302_c0), EC 3.5.4.16
   H2O + GTP → Formamidopyrimidine nucleoside triphosphate  (cytosol)
   Genes: 3740 or 3636

10. formamidopyrimidine nucleoside triphosphate amidohydrolase (rxn03419_c0), EC 3.5.4.16
   H2O + Formamidopyrimidine nucleoside triphosphate ⇌ Formate + H+ + 2,5-Diaminopyrimidine nucleoside triphosphate  (cytosol)
   Genes: 3740 or 3636

11. 2,5-Diaminopyrimidine nucleoside triphosphate mutase (rxn03421_c0), EC 3.5.4.16
   2,5-Diaminopyrimidine nucleoside triphosphate ⇌ 2,5-Diamino-6-(5'-triphosphoryl-3',4'-trihydroxy-2'-oxopentyl)- amino-4-oxopyrimidine  (cytosol)
   Genes: 3740 or 3636

12. 2-Amino-4-hydroxy-6-(erythro-1,2,3-trihydroxypropyl) dihydropteridine triphosphate hydrolase (rxn03174_c0), EC 3.5.4.16
   2,5-Diamino-6-(5'-triphosphoryl-3',4'-trihydroxy-2'-oxopentyl)- amino-4-oxopyrimidine → H2O + 7,8-Dihydroneopterin 3'-triphosphate  (cytosol)
   Genes: 3740 or 1893 or 3636

13. Dihydroneopterin triphosphate pyrophosphatase (rxn03173_c0), EC 3.6.1.-, 3.6.1.67
   H2O + 7,8-Dihydroneopterin 3'-triphosphate → PPi + 2 H+ + Dihydroneopterin phosphate  (cytosol)
   Genes: 1290

14. 2-Amino-4-hydroxy-6-(erythro-1,2,3-trihydroxypropyl) dihydropteridine triphosphate phosphohydrolase (alkaline optimum) (rxn03167_c0), EC 3.1.3.1
   3 H2O + 7,8-Dihydroneopterin 3'-triphosphate → 3 Phosphate + 3 H+ + Dihydroneopterin  (cytosol)
   Genes: 2338 or 2948 or 2731 or 3489

15. 2-amino-4-hydroxy-6-(D-erythro-1,2,3-trihydroxypropyl)-7,8-dihydropteridine glycolaldehyde-lyase (rxn02504_c0), EC 4.1.2.25
   Dihydroneopterin ⇌ Glycolaldehyde + 6-hydroxymethyl dihydropterin  (cytosol)
   Genes: 720

16. ATP:2-amino-4-hydroxy-6-hydroxymethyl-7,8-dihydropteridine 6'-pyrophosphotransferase (rxn02503_c0), EC 2.7.6.3
   ATP + 6-hydroxymethyl dihydropterin → AMP + H+ + 2-Amino-4-hydroxy-6-hydroxymethyl-7-8-dihydropteridinediphosphate  (cytosol)
   Genes: 3572 or 721

17. 7-aminomethyl-7-carbaguanine:NADP+ oxidoreductase (rxn07436_c0), EC 1.7.1.13
   2 NADP + Base Q ⇌ 2 NADPH + 3 H+ + 7-Cyano-7-deazaguanine  (cytosol)
   Genes: 963

Genes: 3572, 721, 1789, 720, 1290, 3740, 1893, 3636, 2338, 2948, 2731, 3489, 826, 1667, 1929, 423, 2442, 963